Pathway: Lysine biosynthesis - Rhodococcus sp. DK176
KEGG pathway rhde00300
Organism: Rhodococcus sp. DK176
Genes are placed on KEGG's reference pathway by orthology. The organism may not use every step.
Only part of this genome's gene assignments is listed here.
Class: Metabolism > Amino acid metabolism

## Reactions
(2S,4S)-4-Hydroxy-2,3,4,5-tetrahydrodipicolinate => 2,3,4,5-Tetrahydrodipicolinate. 2,3,4,5-Tetrahydrodipicolinate + NAD+ + H2O <=> (2S,4S)-4-Hydroxy-2,3,4,5-tetrahydrodipicolinate + NADH + H+ (R04198, EC 1.17.1.8). Catalysed by 4-hydroxy-tetrahydrodipicolinate reductase: dapB (PSR88_34170).
(2S,4S)-4-Hydroxy-2,3,4,5-tetrahydrodipicolinate => 2,3,4,5-Tetrahydrodipicolinate. 2,3,4,5-Tetrahydrodipicolinate + NADP+ + H2O <=> (2S,4S)-4-Hydroxy-2,3,4,5-tetrahydrodipicolinate + NADPH + H+ (R04199, EC 1.17.1.8). Catalysed by 4-hydroxy-tetrahydrodipicolinate reductase: dapB.
LL-2,6-Diaminoheptanedioate <=> meso-2,6-Diaminoheptanedioate (R02735, EC 5.1.1.7). Catalysed by diaminopimelate epimerase: dapF (PSR88_34360).
2,3,4,5-Tetrahydrodipicolinate => N-Succinyl-2-L-amino-6-oxoheptanedioate. Succinyl-CoA + 2,3,4,5-Tetrahydrodipicolinate + H2O <=> CoA + N-Succinyl-2-L-amino-6-oxoheptanedioate (R04365, EC 2.3.1.117). Catalysed by 2,3,4,5-tetrahydropyridine-2,6-dicarboxylate N-succinyltransferase: dapD (PSR88_30255).

## Modules complete in this genome
Lysine biosynthesis, succinyl-DAP pathway, aspartate => lysine (M00016)
